One subsystem of AGORA2 Cutibacterium acnes SK137, a genome-scale metabolic model of Cutibacterium acnes SK137, version 2.01: 15 reactions and 23 genes.

1. Hexosaminidase, EC 3.2.1.52
   N,N-diacetylchitobiose + Water <=> 2 N-acetyl-D-glucosamine  (cytosol)
   Genes: HMPREF0675_RS08190 or HMPREF0675_RS10775 or WP_002520278.1 or HMPREF0675_RS07380

2. CDPglucose 4,6-hydro-lyase, EC 4.2.1.45
   CDPglucose => CDP-4-dehydro-6-deoxy-D-glucose + Water  (cytosol)
   Genes: WP_002519713.1 or HMPREF0675_RS10780

3. UDPglucosamine 4-epimerase
   UDP-glucosamine <=> UDP-galactosamine  (cytosol)
   Genes: HMPREF0675_RS00335

4. UDP-N-Acetylglucosamine Diphosphorylase, EC 2.7.7.23
   N-Acetyl-D-glucosamine 1-phosphate + proton + UTP => Diphosphate + UDP-N-acetyl-alpha-D-glucosamine(2-)  (cytosol)
   Genes: 553199.9.578_5_4.peg or 553199.9.970_5_4.peg

5. UDP-N-acetylglucosamine 2-epimerase, EC 5.1.3.14
   UDP-N-acetyl-alpha-D-glucosamine(2-) <=> UDP-N-acetyl-D-mannosamine  (cytosol)
   Genes: HMPREF0675_RS00790

6. beta-1,4-N-acetylmannosaminyltransferase, EC 2.4.1.187
   UDP-N-acetyl-D-mannosamine + Undecaprenyl diphospho N-acetyl-glucosamine <=> N-Acetyl-beta-D-mannosaminyl-1,4-N-acetyl-D- glucosaminyldiphosphoundecaprenol + proton + UDP  (cytosol)

7. UDP-N-acetyl-D-glucosamine 2-epimerase (Hydrolysis), EC 3.2.1.183, 5.1.3.14, 5.1.3.7
   Water + UDP-N-acetyl-alpha-D-glucosamine(2-) <=> N-acetyl-D-mannosamine + proton + UDP  (cytosol)
   Genes: HMPREF0675_RS00790

8. N-Acetyl-D-Mannosamine Kinase, EC 2.7.1.60
   N-acetyl-D-mannosamine + ATP => N-acetyl-D-mannosamine 6-phosphate(2-) + ADP + proton  (cytosol)
   Genes: HMPREF0675_RS00420

9. N-acetylmannosamine 6-phosphate epimerase, EC 5.1.3.9
   N-acetyl-D-mannosamine 6-phosphate(2-) <=> N-acetyl-D-glucosamine 6-phosphate(2-)  (cytosol)
   Genes: WP_013069419.1 or HMPREF0675_RS01685 or WP_002517172.1 or HMPREF0675_RS10000

10. N-Acetylglucosamine-6-Phosphate Deacetylase, EC 3.5.1.25
   N-acetyl-D-glucosamine 6-phosphate(2-) + Water => Acetate + D-Glucosamine 6-phosphate  (cytosol)
   Genes: HMPREF0675_RS02575 or WP_002516723.1

11. Glucosamine-6-Phosphate Deaminase, EC 3.5.99.6
   D-Glucosamine 6-phosphate + Water => D-Fructose 6-phosphate + Ammonium  (cytosol)
   Genes: HMPREF0675_RS02535 or WP_002520064.1

12. Glutamine-Fructose-6-Phosphate Transaminase, EC 2.6.1.16
   D-Fructose 6-phosphate + L-glutamine => D-Glucosamine 6-phosphate + L-glutamate  (cytosol)
   Genes: 553199.9.1819.peg

13. N-Acetyl-D-mannosamine 6-phosphate hydrolase
   N-acetyl-D-mannosamine + hydrogenphosphate <=> N-acetyl-D-mannosamine 6-phosphate(2-) + Water  (cytosol)
   Genes: WP_032496928.1

14. UDP-N-Acetylglucosamine 4-Epimerase, EC 5.1.3.7
   UDP-N-acetyl-alpha-D-glucosamine(2-) <=> UDP-N-acetyl-D-galactosamine(2-)  (cytosol)
   Genes: HMPREF0675_RS00335

15. UDP-N-acetylglucosamine 1-carboxyvinyltransferase (EC 2.5.1.7)
   Phosphoenolpyruvate + UDP-N-acetyl-alpha-D-glucosamine(2-) <=> hydrogenphosphate + UDP-N-acetyl-3-O-(1-carboxyvinyl)-D-glucosamine  (cytosol)
   Genes: WP_002516796.1 or HMPREF0675_RS06275

Genes: HMPREF0675_RS02575, WP_002516723.1, HMPREF0675_RS08190, HMPREF0675_RS10775, WP_002520278.1, HMPREF0675_RS07380, WP_013069419.1, HMPREF0675_RS01685, WP_002517172.1, HMPREF0675_RS10000, HMPREF0675_RS00420, WP_032496928.1, WP_002519713.1, HMPREF0675_RS10780, HMPREF0675_RS00335, HMPREF0675_RS02535, WP_002520064.1, 553199.9.1819.peg, HMPREF0675_RS00790, WP_002516796.1, HMPREF0675_RS06275, 553199.9.578_5_4.peg, 553199.9.970_5_4.peg

Subsystem: Aminosugar metabolism